Lactobacillus diolivorans DSM 14421 (Tjmoutinho/Lactobacillus): Glycine, serine and threonine metabolism
Organism: Lentilactobacillus diolivorans DSM 14421
19 reactions and 33 genes.
The model file names no subsystems; reactions are grouped by the subsystem or pathway that their identifiers have in BiGG, VMH, KEGG or MetaCyc, so a group may be only a fragment of its pathway.

1. ATP:L-aspartate 4-phosphotransferase (rxn00337_c), EC 2.7.2.4
   ATP + L-Aspartate ⇌ ADP + 4-Phospho-L-aspartate  (cytosol)
   Genes: (1423739_._3_._peg_._1782 or 1423739_._3_._peg_._478) or 1423739_._3_._peg_._196

2. L-Aspartate-4-semialdehyde:NADP+ oxidoreductase (phosphorylating) (rxn01643_c), EC 1.2.1.11
   NADPH + H+ + 4-Phospho-L-aspartate → NADP + Phosphate + L-Aspartate4-semialdehyde  (cytosol)
   Genes: 1423739_._3_._peg_._1790 or 1423739_._3_._peg_._1790

3. L-Homoserine:NAD+ oxidoreductase (rxn01301_c), EC 1.1.1.3
   NAD + L-Homoserine ⇌ NADH + H+ + L-Aspartate4-semialdehyde  (cytosol)
   Genes: 1423739_._3_._peg_._477 or 1423739_._3_._peg_._477

4. L-Homoserine:NADP+ oxidoreductase (rxn01302_c), EC 1.1.1.3
   NADP + L-Homoserine ⇌ NADPH + H+ + L-Aspartate4-semialdehyde  (cytosol)
   Genes: 1423739_._3_._peg_._477 or 1423739_._3_._peg_._477

5. ATP:(R)-glycerate 3-phosphotransferase (rxn01102_c), EC 2.7.1.31
   ATP + Glycerate ⇌ ADP + H+ + 3-Phosphoglycerate  (cytosol)
   Genes: 1423739_._3_._peg_._2731 or 1423739_._3_._peg_._3068

6. 3-Phospho-D-glycerate:NAD+ 2-oxidoreductase (rxn01101_c), EC 1.1.1.95
   NAD + 3-Phosphoglycerate ⇌ NADH + H+ + 3-Phosphonooxypyruvate  (cytosol)
   Genes: 1423739_._3_._peg_._100 or 1423739_._3_._peg_._1737 or 1423739_._3_._peg_._1881 or 1423739_._3_._peg_._353 or 1423739_._3_._peg_._516 or 1423739_._3_._peg_._701

7. 3-Phosphoserine:2-oxoglutarate aminotransferase (rxn02914_c), EC 2.6.1.52
   2-Oxoglutarate + phosphoserine ⇌ L-Glutamate + 3-Phosphonooxypyruvate  (cytosol)
   Genes: 1423739_._3_._peg_._702

8. D-Glycerate:NADP+ 2-oxidoreductase (rxn01013_c), EC 1.1.1.79, 1.1.1.81
   NADP + Glycerate ⇌ NADPH + H+ + Hydroxypyruvate  (cytosol)
   Genes: 1423739_._3_._peg_._1510 or 1423739_._3_._peg_._1510

9. D-Glycerate:NAD+ 2-oxidoreductase (rxn01011_c), EC 1.1.1.26, 1.1.1.29, 1.1.1.81
   NAD + Glycerate ⇌ NADH + H+ + Hydroxypyruvate  (cytosol)
   Genes: 1423739_._3_._peg_._1510 or 1423739_._3_._peg_._1510 or 1423739_._3_._peg_._1510

10. ATP:L-homoserine O-phosphotransferase (rxn01300_c), EC 2.7.1.39
   ATP + L-Homoserine ⇌ ADP + H+ + O-Phospho-L-homoserine  (cytosol)
   Genes: 1423739_._3_._peg_._475 or 1423739_._3_._peg_._924

11. O-phospho-L-homoserine phosphate-lyase (adding water;L-threonine-forming) (rxn01069_c), EC 4.2.3.1, 4.2.99.2
   H2O + O-Phospho-L-homoserine → Phosphate + L-Threonine  (cytosol)
   Genes: 1423739_._3_._peg_._476

12. rxn12191 (rxn12191_c), EC 1.1.1.-, 1.1.1.1
   NADP + Choline ⇌ NADPH + H+ + Betaine aldehyde  (cytosol)
   Genes: 1423739_._3_._peg_._1025 or 1423739_._3_._peg_._1160 or 1423739_._3_._peg_._1547 or 1423739_._3_._peg_._1734 or 1423739_._3_._peg_._2392 or 1423739_._3_._peg_._251

13. choline dehydrogenase (rxn10770_c), EC 1.1.1.1
   NAD + Choline ⇌ NADH + H+ + Betaine aldehyde  (cytosol)
   Genes: 1423739_._3_._peg_._1025 or 1423739_._3_._peg_._1160 or 1423739_._3_._peg_._1547 or 1423739_._3_._peg_._1734 or 1423739_._3_._peg_._2392 or 1423739_._3_._peg_._251

14. L-cystathionine cysteine-lyase (deaminating; 2-oxobutanoate-forming) (rxn00742_c), EC 4.4.1.1
   H2O + Cystathionine → NH3 + L-Cysteine + 2-Oxobutyrate  (cytosol)
   Genes: 1423739_._3_._peg_._755 or 1423739_._3_._peg_._884

15. L-serine hydro-lyase (adding hydrogen sulfide, L-cysteine-forming) (rxn05909_c), EC 4.2.1.22
   L-Serine + H+ + H2S ⇌ H2O + L-Cysteine  (cytosol)
   Genes: 1423739_._3_._peg_._756

16. D-serine ammonia-lyase (rxn00166_c), EC 4.3.1.18
   D-Serine → NH3 + Pyruvate  (cytosol)
   Genes: 1423739_._3_._peg_._3055

17. 5,10-Methylenetetrahydrofolate:glycine hydroxymethyltransferase (rxn00692_c), EC 2.1.2.1
   H2O + Glycine + 5-10-Methylenetetrahydrofolate ⇌ L-Serine + Tetrahydrofolate  (cytosol)
   Genes: 1423739_._3_._peg_._2342

18. L-serine hydro-lyase [adding 1-C-(indol-3-yl)glycerol 3-phosphate; L-tryptophan and glyceraldehyde-3-phosphate-forming] (rxn01964_c), EC 4.2.1.20
   L-Serine + Indoleglycerol phosphate → H2O + L-Tryptophan + Glyceraldehyde3-phosphate  (cytosol)
   Genes: (1423739_._3_._peg_._3016 and 1423739_._3_._peg_._3017) or 1423739_._3_._peg_._2040

19. S-aminomethyldihydrolipoylprotein:(6S)-tetrahydrofolate aminomethyltransferase (ammonia-forming) (rxn06600_c), EC 2.1.2.10
   Tetrahydrofolate + S-Aminomethyldihydrolipoylprotein → NH3 + 5-10-Methylenetetrahydrofolate + Dihydrolipolprotein  (cytosol)
   Genes: 1423739_._3_._peg_._787

Genes: 1423739_._3_._peg_._1782, 1423739_._3_._peg_._478, 1423739_._3_._peg_._196, 1423739_._3_._peg_._2731, 1423739_._3_._peg_._3068, 1423739_._3_._peg_._2342, 1423739_._3_._peg_._477, 1423739_._3_._peg_._1790, 1423739_._3_._peg_._1510, 1423739_._3_._peg_._475, 1423739_._3_._peg_._924, 1423739_._3_._peg_._1025, 1423739_._3_._peg_._1160, 1423739_._3_._peg_._1547, 1423739_._3_._peg_._1734, 1423739_._3_._peg_._2392, 1423739_._3_._peg_._251, 1423739_._3_._peg_._476, 1423739_._3_._peg_._756, 1423739_._3_._peg_._100, 1423739_._3_._peg_._1737, 1423739_._3_._peg_._1881, 1423739_._3_._peg_._353, 1423739_._3_._peg_._516, 1423739_._3_._peg_._701, 1423739_._3_._peg_._787, 1423739_._3_._peg_._755, 1423739_._3_._peg_._884, 1423739_._3_._peg_._3055, 1423739_._3_._peg_._3016, 1423739_._3_._peg_._3017, 1423739_._3_._peg_._2040, 1423739_._3_._peg_._702